Dioxin degradation in Vibrio cholerae serotype O1 (strain M66-2)
Subsystem of Path2Models BMID000000141314, a genome-scale metabolic model of Vibrio cholerae serotype O1 (strain M66-2). It holds 1 reaction and 2 genes.
The model assigns no subsystems; reactions are grouped by the KEGG pathway of their KEGG reaction, so a group may be only a fragment of its pathway. Arrows are two-way because the pipeline did not curate directions.

1. acetaldehyde:NAD+ oxidoreductase (CoA-acetylating), EC 1.2.1.10
   H(+) + NADH(2-) + acetyl-CoA(4-) <-> CoA + acetaldehyde + NAD(+)  (intracellular)
   Genes: VCM66_1957 or MetaCyc_GJAW_2020_MONOMER

Genes: VCM66_1957, MetaCyc_GJAW_2020_MONOMER